One subsystem of Mus musculus (SchroederLabWSU/ecMMU1868-TPS), a genome-scale metabolic model of Mus musculus: 2837 reactions and 84 genes (part 18 of 19).

reaction | equation | compartment | EC | gene rule | PMID
Enoyl Coenzyme A Hydratase | 10Z,13Z,16Z,19Z-Docosatetraenoyl Coenzyme A [mitochondrion] + 10 CoA [mitochondrion] + 6 FAD [mitochondrion] + 10 H2O [mitochondrion] + 10 NAD+ [mitochondrion] + 47.3706 prot_Q8BJT5 [cytoplasm] => 11 Acetyl Coenzyme A [mitochondrion] + 6 FADH2 [mitochondrion] + 10 H+ [mitochondrion] + 10 NADH [mitochondrion] | several | - | Acadm | -
Enoyl Coenzyme A Hydratase | 10Z,13Z,16Z,19Z-Docosatetraenoyl Coenzyme A [mitochondrion] + 10 CoA [mitochondrion] + 6 FAD [mitochondrion] + 10 H2O [mitochondrion] + 10 NAD+ [mitochondrion] + 0.00154275 prot_Q8BH95 [cytoplasm] => 11 Acetyl Coenzyme A [mitochondrion] + 6 FADH2 [mitochondrion] + 10 H+ [mitochondrion] + 10 NADH [mitochondrion] | several | - | Echs1 | -
Enoyl Coenzyme A Hydratase | 10Z,13Z,16Z,19Z-Docosatetraenoyl Coenzyme A [mitochondrion] + 10 CoA [mitochondrion] + 6 FAD [mitochondrion] + 10 H2O [mitochondrion] + 10 NAD+ [mitochondrion] + 0.54371 prot_A0A0G2JER1 [cytoplasm] => 11 Acetyl Coenzyme A [mitochondrion] + 6 FADH2 [mitochondrion] + 10 H+ [mitochondrion] + 10 NADH [mitochondrion] | several | - | Hadhb | -
Enoyl Coenzyme A Hydratase | 10Z,13Z,16Z,19Z-Docosatetraenoyl Coenzyme A [mitochondrion] + 10 CoA [mitochondrion] + 6 FAD [mitochondrion] + 10 H2O [mitochondrion] + 10 NAD+ [mitochondrion] + 0.00526876 prot_Q61425 [cytoplasm] => 11 Acetyl Coenzyme A [mitochondrion] + 6 FADH2 [mitochondrion] + 10 H+ [mitochondrion] + 10 NADH [mitochondrion] | several | - | Hadh | -
Transport of Isovaleryl-CoA from mitochondria into cytosol | Isovaleryl Coenzyme A [mitochondrion] + 0.0049132 prot_D3Z563 [cytoplasm] => Isovaleryl Coenzyme A [cytoplasm] | several | - | Dbi | -
Lecithin-cholesterol acyltransferase | Cholesterol [extracellular] + 0.0001 Phosphatidylcholine [extracellular] + 3.14734 prot_Q792D1 [cytoplasm] => 0.0001 Pooled cholesterol ester [extracellular] + 0.0001 Lysophosphatidylcholine pool, average acyl composition [extracellular] | several | - | Lcat | -
Lipase, extracellular | H2O [extracellular] + Monoacylglycerol 2 [extracellular] + 23.7931 prot_P27656 [cytoplasm] => R Total 2 Position [extracellular] + Glycerol [extracellular] + H+ [extracellular] | several | - | Lipc | -
Uptake of Vaccenic Acid | ATP [cytoplasm] + CoA [cytoplasm] + 9.46053 prot_Q3TN26 [cytoplasm] + Vaccenic Acid [extracellular] => AMP [cytoplasm] + 11-Octadecenoyl Coenzyme A [cytoplasm] + Diphosphate [cytoplasm] | several | - | Slc27a1 | -
Uptake of Vaccenic Acid | ATP [cytoplasm] + CoA [cytoplasm] + 5.5421 prot_O35488 [cytoplasm] + Vaccenic Acid [extracellular] => AMP [cytoplasm] + 11-Octadecenoyl Coenzyme A [cytoplasm] + Diphosphate [cytoplasm] | several | - | Slc27a2 | -
Uptake of Vaccenic Acid | ATP [cytoplasm] + CoA [cytoplasm] + 8.78089 prot_O88561 [cytoplasm] + Vaccenic Acid [extracellular] => AMP [cytoplasm] + 11-Octadecenoyl Coenzyme A [cytoplasm] + Diphosphate [cytoplasm] | several | - | Slc27a3 | -
Uptake of Vaccenic Acid | ATP [cytoplasm] + CoA [cytoplasm] + 0.43945 prot_Q91VE0 [cytoplasm] + Vaccenic Acid [extracellular] => AMP [cytoplasm] + 11-Octadecenoyl Coenzyme A [cytoplasm] + Diphosphate [cytoplasm] | several | - | Slc27a4 | -
Uptake of Vaccenic Acid | ATP [cytoplasm] + CoA [cytoplasm] + 91.7931 prot_Q4LDG0 [cytoplasm] + Vaccenic Acid [extracellular] => AMP [cytoplasm] + 11-Octadecenoyl Coenzyme A [cytoplasm] + Diphosphate [cytoplasm] | several | - | Slc27a5 | -
Uptake of Vaccenic Acid | ATP [cytoplasm] + CoA [cytoplasm] + 0.357906 prot_E9Q9W4 [cytoplasm] + Vaccenic Acid [extracellular] => AMP [cytoplasm] + 11-Octadecenoyl Coenzyme A [cytoplasm] + Diphosphate [cytoplasm] | several | - | Slc27a6 | -
Long-Chain-Fatty-Acid- Coenzyme A Ligase | ATP [mitochondrion] + CoA [mitochondrion] + Hexadecenoate (N-C16:1) [mitochondrion] + 1.50764 prot_Q9QUJ7 [cytoplasm] => AMP [mitochondrion] + Palmitoleyl Coenzyme A [mitochondrion] + Diphosphate [mitochondrion] | several | - | Acsl4 | -
Long-Chain-Fatty-Acid- Coenzyme A Ligase | ATP [mitochondrion] + CoA [mitochondrion] + Hexadecenoate (N-C16:1) [mitochondrion] + 14.3669 prot_D3Z4I4 [cytoplasm] => AMP [mitochondrion] + Palmitoleyl Coenzyme A [mitochondrion] + Diphosphate [mitochondrion] | several | - | Acsl3 | -
Long-Chain-Fatty-Acid- Coenzyme A Ligase | ATP [mitochondrion] + CoA [mitochondrion] + Hexadecenoate (N-C16:1) [mitochondrion] + 0.00151309 prot_A0A1B0GRS8 [cytoplasm] => AMP [mitochondrion] + Palmitoleyl Coenzyme A [mitochondrion] + Diphosphate [mitochondrion] | several | - | Acsl1 | -
Long-Chain-Fatty-Acid- Coenzyme A Ligase | ATP [mitochondrion] + CoA [mitochondrion] + Hexadecenoate (N-C16:1) [mitochondrion] + 2457.99 prot_A0A286YCF3 [cytoplasm] => AMP [mitochondrion] + Palmitoleyl Coenzyme A [mitochondrion] + Diphosphate [mitochondrion] | several | - | Acsl5 | -
Long-Chain-Fatty-Acid- Coenzyme A Ligase | ATP [mitochondrion] + CoA [mitochondrion] + Hexadecenoate (N-C16:1) [mitochondrion] + 9.34967 prot_B1ARG5 [cytoplasm] => AMP [mitochondrion] + Palmitoleyl Coenzyme A [mitochondrion] + Diphosphate [mitochondrion] | several | - | Acsl6 | -
Long-Chain-Fatty-Acid- Coenzyme A Ligase | ATP [endoplasmic_reticulum] + CoA [endoplasmic_reticulum] + Alpha-Linolenate [endoplasmic_reticulum] + 2.96676 prot_O35488 [cytoplasm] => AMP [endoplasmic_reticulum] + Alpha-Linolenoyl Coenzyme A [endoplasmic_reticulum] + Diphosphate [endoplasmic_reticulum] | several | - | Slc27a2 | -
Long-Chain-Fatty-Acid- Coenzyme A Ligase | ATP [endoplasmic_reticulum] + CoA [endoplasmic_reticulum] + Alpha-Linolenate [endoplasmic_reticulum] + 1.50764 prot_Q9QUJ7 [cytoplasm] => AMP [endoplasmic_reticulum] + Alpha-Linolenoyl Coenzyme A [endoplasmic_reticulum] + Diphosphate [endoplasmic_reticulum] | several | - | Acsl4 | -
Long-Chain-Fatty-Acid- Coenzyme A Ligase | ATP [endoplasmic_reticulum] + CoA [endoplasmic_reticulum] + Alpha-Linolenate [endoplasmic_reticulum] + 3.5838 prot_D3Z4I4 [cytoplasm] => AMP [endoplasmic_reticulum] + Alpha-Linolenoyl Coenzyme A [endoplasmic_reticulum] + Diphosphate [endoplasmic_reticulum] | several | - | Acsl3 | -
Long-Chain-Fatty-Acid- Coenzyme A Ligase | ATP [endoplasmic_reticulum] + CoA [endoplasmic_reticulum] + Alpha-Linolenate [endoplasmic_reticulum] + 0.00151309 prot_A0A1B0GRS8 [cytoplasm] => AMP [endoplasmic_reticulum] + Alpha-Linolenoyl Coenzyme A [endoplasmic_reticulum] + Diphosphate [endoplasmic_reticulum] | several | - | Acsl1 | -
Long-Chain-Fatty-Acid- Coenzyme A Ligase | ATP [endoplasmic_reticulum] + CoA [endoplasmic_reticulum] + Alpha-Linolenate [endoplasmic_reticulum] + 1310.93 prot_A0A286YCF3 [cytoplasm] => AMP [endoplasmic_reticulum] + Alpha-Linolenoyl Coenzyme A [endoplasmic_reticulum] + Diphosphate [endoplasmic_reticulum] | several | - | Acsl5 | -
Long-Chain-Fatty-Acid- Coenzyme A Ligase | ATP [endoplasmic_reticulum] + CoA [endoplasmic_reticulum] + Alpha-Linolenate [endoplasmic_reticulum] + 1.93183 prot_B1ARG5 [cytoplasm] => AMP [endoplasmic_reticulum] + Alpha-Linolenoyl Coenzyme A [endoplasmic_reticulum] + Diphosphate [endoplasmic_reticulum] | several | - | Acsl6 | -
Long-Chain-Fatty-Acid- Coenzyme A Ligase | ATP [endoplasmic_reticulum] + CoA [endoplasmic_reticulum] + 5.5421 prot_O35488 [cytoplasm] + Timnodonic Acid C20:5, N-3 [endoplasmic_reticulum] => AMP [endoplasmic_reticulum] + Diphosphate [endoplasmic_reticulum] + Eicosa-5,8,11,14,17-All-Cis-Pentaenoyl Coenzyme A [endoplasmic_reticulum] | several | - | Slc27a2 | -
Long-Chain-Fatty-Acid- Coenzyme A Ligase | ATP [endoplasmic_reticulum] + CoA [endoplasmic_reticulum] + 1.50764 prot_Q9QUJ7 [cytoplasm] + Timnodonic Acid C20:5, N-3 [endoplasmic_reticulum] => AMP [endoplasmic_reticulum] + Diphosphate [endoplasmic_reticulum] + Eicosa-5,8,11,14,17-All-Cis-Pentaenoyl Coenzyme A [endoplasmic_reticulum] | several | - | Acsl4 | -
Long-Chain-Fatty-Acid- Coenzyme A Ligase | ATP [endoplasmic_reticulum] + CoA [endoplasmic_reticulum] + 14.3669 prot_D3Z4I4 [cytoplasm] + Timnodonic Acid C20:5, N-3 [endoplasmic_reticulum] => AMP [endoplasmic_reticulum] + Diphosphate [endoplasmic_reticulum] + Eicosa-5,8,11,14,17-All-Cis-Pentaenoyl Coenzyme A [endoplasmic_reticulum] | several | - | Acsl3 | -
Long-Chain-Fatty-Acid- Coenzyme A Ligase | ATP [endoplasmic_reticulum] + CoA [endoplasmic_reticulum] + 0.00151309 prot_A0A1B0GRS8 [cytoplasm] + Timnodonic Acid C20:5, N-3 [endoplasmic_reticulum] => AMP [endoplasmic_reticulum] + Diphosphate [endoplasmic_reticulum] + Eicosa-5,8,11,14,17-All-Cis-Pentaenoyl Coenzyme A [endoplasmic_reticulum] | several | - | Acsl1 | -
Long-Chain-Fatty-Acid- Coenzyme A Ligase | ATP [endoplasmic_reticulum] + CoA [endoplasmic_reticulum] + 2457.99 prot_A0A286YCF3 [cytoplasm] + Timnodonic Acid C20:5, N-3 [endoplasmic_reticulum] => AMP [endoplasmic_reticulum] + Diphosphate [endoplasmic_reticulum] + Eicosa-5,8,11,14,17-All-Cis-Pentaenoyl Coenzyme A [endoplasmic_reticulum] | several | - | Acsl5 | -
Long-Chain-Fatty-Acid- Coenzyme A Ligase | ATP [endoplasmic_reticulum] + CoA [endoplasmic_reticulum] + 9.34967 prot_B1ARG5 [cytoplasm] + Timnodonic Acid C20:5, N-3 [endoplasmic_reticulum] => AMP [endoplasmic_reticulum] + Diphosphate [endoplasmic_reticulum] + Eicosa-5,8,11,14,17-All-Cis-Pentaenoyl Coenzyme A [endoplasmic_reticulum] | several | - | Acsl6 | -
Long-Chain-Fatty-Acid- Coenzyme A Ligase | ATP [endoplasmic_reticulum] + CoA [endoplasmic_reticulum] + 1.12901 prot_O35488 [cytoplasm] + 6Z,9Z,12Z,15Z,18Z,21Z-Tetracosahexaenoic Acid [endoplasmic_reticulum] => AMP [endoplasmic_reticulum] + Diphosphate [endoplasmic_reticulum] + Tetracosa-6,9,12,15,18,21-All-Cis-Hexaenoyl Coenzyme A [endoplasmic_reticulum] | several | - | Slc27a2 | -
Long-Chain-Fatty-Acid- Coenzyme A Ligase | ATP [endoplasmic_reticulum] + CoA [endoplasmic_reticulum] + 0.771755 prot_Q9QUJ7 [cytoplasm] + 6Z,9Z,12Z,15Z,18Z,21Z-Tetracosahexaenoic Acid [endoplasmic_reticulum] => AMP [endoplasmic_reticulum] + Diphosphate [endoplasmic_reticulum] + Tetracosa-6,9,12,15,18,21-All-Cis-Hexaenoyl Coenzyme A [endoplasmic_reticulum] | several | - | Acsl4 | -
Long-Chain-Fatty-Acid- Coenzyme A Ligase | ATP [endoplasmic_reticulum] + CoA [endoplasmic_reticulum] + 2.0184 prot_D3Z4I4 [cytoplasm] + 6Z,9Z,12Z,15Z,18Z,21Z-Tetracosahexaenoic Acid [endoplasmic_reticulum] => AMP [endoplasmic_reticulum] + Diphosphate [endoplasmic_reticulum] + Tetracosa-6,9,12,15,18,21-All-Cis-Hexaenoyl Coenzyme A [endoplasmic_reticulum] | several | - | Acsl3 | -
Long-Chain-Fatty-Acid- Coenzyme A Ligase | ATP [endoplasmic_reticulum] + CoA [endoplasmic_reticulum] + 0.000636476 prot_A0A1B0GRS8 [cytoplasm] + 6Z,9Z,12Z,15Z,18Z,21Z-Tetracosahexaenoic Acid [endoplasmic_reticulum] => AMP [endoplasmic_reticulum] + Diphosphate [endoplasmic_reticulum] + Tetracosa-6,9,12,15,18,21-All-Cis-Hexaenoyl Coenzyme A [endoplasmic_reticulum] | several | - | Acsl1 | -
Long-Chain-Fatty-Acid- Coenzyme A Ligase | ATP [endoplasmic_reticulum] + CoA [endoplasmic_reticulum] + 1966.39 prot_A0A286YCF3 [cytoplasm] + 6Z,9Z,12Z,15Z,18Z,21Z-Tetracosahexaenoic Acid [endoplasmic_reticulum] => AMP [endoplasmic_reticulum] + Diphosphate [endoplasmic_reticulum] + Tetracosa-6,9,12,15,18,21-All-Cis-Hexaenoyl Coenzyme A [endoplasmic_reticulum] | several | - | Acsl5 | -
Long-Chain-Fatty-Acid- Coenzyme A Ligase | ATP [endoplasmic_reticulum] + CoA [endoplasmic_reticulum] + 1.07739 prot_B1ARG5 [cytoplasm] + 6Z,9Z,12Z,15Z,18Z,21Z-Tetracosahexaenoic Acid [endoplasmic_reticulum] => AMP [endoplasmic_reticulum] + Diphosphate [endoplasmic_reticulum] + Tetracosa-6,9,12,15,18,21-All-Cis-Hexaenoyl Coenzyme A [endoplasmic_reticulum] | several | - | Acsl6 | -
Acyl Coenzyme A Oxidase | Oxygen [peroxisome] + 1.31516 prot_A0A0J9YVH1 [cytoplasm] + Tetracosa-6,9,12,15,18-All-Cis-Pentaenoyl Coenzyme A [peroxisome] => Trans-2-All-Cis-6,9,12,15,18-Tetracosahexaenoyl Coenzyme A [peroxisome] + Hydrogen Peroxide [peroxisome] | several | - | Acox3 | -
Enoyl Coenzyme A Hydratase | Trans-2-All-Cis-6,9,12,15,18-Tetracosahexaenoyl Coenzyme A [peroxisome] + H2O [peroxisome] + 0.95741 prot_Q9R0Z4 [cytoplasm] => 3(S)-Hydroxy-Tetracosa-6,9,12,15,18-All-Cis-Pentaenoyl Coenzyme A [peroxisome] | several | - | Ehhadh | -
3-Hydroxyacyl Coenzyme A Dehydrogenase | 3(S)-Hydroxy-Tetracosa-6,9,12,15,18-All-Cis-Pentaenoyl Coenzyme A [peroxisome] + NAD+ [peroxisome] + 0.112645 prot_P51660 [cytoplasm] => 3-Oxo-All-Cis-6,9,12,15,18-Tetracosapentaenoyl Coenzyme A [peroxisome] + H+ [peroxisome] + NADH [peroxisome] | several | - | Hsd17b4 | -
3-Hydroxyacyl Coenzyme A Dehydrogenase (reversible) | 3-Oxo-All-Cis-6,9,12,15,18-Tetracosapentaenoyl Coenzyme A [peroxisome] + H+ [peroxisome] + NADH [peroxisome] + 0.112645 prot_P51660 [cytoplasm] => 3(S)-Hydroxy-Tetracosa-6,9,12,15,18-All-Cis-Pentaenoyl Coenzyme A [peroxisome] + NAD+ [peroxisome] | several | - | Hsd17b4 | -
3-Hydroxyacyl Coenzyme A Dehydrogenase | 3(S)-Hydroxy-Tetracosa-6,9,12,15,18-All-Cis-Pentaenoyl Coenzyme A [peroxisome] + NAD+ [peroxisome] + 0.137958 prot_Q9R0Z4 [cytoplasm] => 3-Oxo-All-Cis-6,9,12,15,18-Tetracosapentaenoyl Coenzyme A [peroxisome] + H+ [peroxisome] + NADH [peroxisome] | several | - | Ehhadh | -
3-Hydroxyacyl Coenzyme A Dehydrogenase (reversible) | 3-Oxo-All-Cis-6,9,12,15,18-Tetracosapentaenoyl Coenzyme A [peroxisome] + H+ [peroxisome] + NADH [peroxisome] + 0.0454238 prot_Q9R0Z4 [cytoplasm] => 3(S)-Hydroxy-Tetracosa-6,9,12,15,18-All-Cis-Pentaenoyl Coenzyme A [peroxisome] + NAD+ [peroxisome] | several | - | Ehhadh | -
Enoyl Coenzyme A Hydratase (reversible) | 3(S)-Hydroxy-Tetracosa-6,9,12,15,18-All-Cis-Pentaenoyl Coenzyme A [peroxisome] + 0.95741 prot_Q9R0Z4 [cytoplasm] => Trans-2-All-Cis-6,9,12,15,18-Tetracosahexaenoyl Coenzyme A [peroxisome] + H2O [peroxisome] | several | - | Ehhadh | -
Acyl Coenzyme A Oxidase | Oxygen [peroxisome] + 1.83782 prot_E9Q5T5 [cytoplasm] + Tetracosa-6,9,12,15,18-All-Cis-Pentaenoyl Coenzyme A [peroxisome] => Trans-2-All-Cis-6,9,12,15,18-Tetracosahexaenoyl Coenzyme A [peroxisome] + Hydrogen Peroxide [peroxisome] | several | - | Acox2 | -
Acyl Coenzyme A Oxidase | Oxygen [peroxisome] + 5.60607 prot_A2A848 [cytoplasm] + Tetracosa-6,9,12,15,18-All-Cis-Pentaenoyl Coenzyme A [peroxisome] => Trans-2-All-Cis-6,9,12,15,18-Tetracosahexaenoyl Coenzyme A [peroxisome] + Hydrogen Peroxide [peroxisome] | several | - | Acox1 | -
Long-Chain-Fatty-Acid- Coenzyme A Ligase | ATP [endoplasmic_reticulum] + CoA [endoplasmic_reticulum] + 1.71521 prot_O35488 [cytoplasm] + 6Z,9Z,12Z,15Z,18Z-Tetracosapentaenoic Acid [endoplasmic_reticulum] => AMP [endoplasmic_reticulum] + Diphosphate [endoplasmic_reticulum] + Tetracosa-6,9,12,15,18-All-Cis-Pentaenoyl Coenzyme A [endoplasmic_reticulum] | several | - | Slc27a2 | -
Long-Chain-Fatty-Acid- Coenzyme A Ligase | ATP [endoplasmic_reticulum] + CoA [endoplasmic_reticulum] + 1.13345 prot_Q9QUJ7 [cytoplasm] + 6Z,9Z,12Z,15Z,18Z-Tetracosapentaenoic Acid [endoplasmic_reticulum] => AMP [endoplasmic_reticulum] + Diphosphate [endoplasmic_reticulum] + Tetracosa-6,9,12,15,18-All-Cis-Pentaenoyl Coenzyme A [endoplasmic_reticulum] | several | - | Acsl4 | -
Long-Chain-Fatty-Acid- Coenzyme A Ligase | ATP [endoplasmic_reticulum] + CoA [endoplasmic_reticulum] + 2.42531 prot_D3Z4I4 [cytoplasm] + 6Z,9Z,12Z,15Z,18Z-Tetracosapentaenoic Acid [endoplasmic_reticulum] => AMP [endoplasmic_reticulum] + Diphosphate [endoplasmic_reticulum] + Tetracosa-6,9,12,15,18-All-Cis-Pentaenoyl Coenzyme A [endoplasmic_reticulum] | several | - | Acsl3 | -
Long-Chain-Fatty-Acid- Coenzyme A Ligase | ATP [endoplasmic_reticulum] + CoA [endoplasmic_reticulum] + 0.000980181 prot_A0A1B0GRS8 [cytoplasm] + 6Z,9Z,12Z,15Z,18Z-Tetracosapentaenoic Acid [endoplasmic_reticulum] => AMP [endoplasmic_reticulum] + Diphosphate [endoplasmic_reticulum] + Tetracosa-6,9,12,15,18-All-Cis-Pentaenoyl Coenzyme A [endoplasmic_reticulum] | several | - | Acsl1 | -
Long-Chain-Fatty-Acid- Coenzyme A Ligase | ATP [endoplasmic_reticulum] + CoA [endoplasmic_reticulum] + 2184.88 prot_A0A286YCF3 [cytoplasm] + 6Z,9Z,12Z,15Z,18Z-Tetracosapentaenoic Acid [endoplasmic_reticulum] => AMP [endoplasmic_reticulum] + Diphosphate [endoplasmic_reticulum] + Tetracosa-6,9,12,15,18-All-Cis-Pentaenoyl Coenzyme A [endoplasmic_reticulum] | several | - | Acsl5 | -
Long-Chain-Fatty-Acid- Coenzyme A Ligase | ATP [endoplasmic_reticulum] + CoA [endoplasmic_reticulum] + 1.49355 prot_B1ARG5 [cytoplasm] + 6Z,9Z,12Z,15Z,18Z-Tetracosapentaenoic Acid [endoplasmic_reticulum] => AMP [endoplasmic_reticulum] + Diphosphate [endoplasmic_reticulum] + Tetracosa-6,9,12,15,18-All-Cis-Pentaenoyl Coenzyme A [endoplasmic_reticulum] | several | - | Acsl6 | -
Activation of Succinate | ATP + CoA + 0.910841 prot_standard + Succinate => AMP + Diphosphate + Succinyl Coenzyme A | cytoplasm | - | - | -
Hydrolysis of Fatty Acyl Coenzyme A (14:1) | H2O + 0.93196 prot_A0A1Y7VMZ4 + Tetradecenoyl Coenzyme A (N-C14:1) => CoA + H+ + 9E-Tetradecenoic Acid (N-C14:1) | cytoplasm | - | Acot3 | -
Palmitoyl-CoA hydrolase Fatty acid elongation in mitochondria EC:3.1.2.22 EC:3.1.2.2 | Arachidonate [peroxisome] + CoA [peroxisome] + H+ [peroxisome] + 179.889 prot_G8DXH6 [cytoplasm] => Arachidonoyl Coenzyme A [peroxisome] + H2O [peroxisome] | several | - | Acot7 | -
Palmitoyl-CoA hydrolase Fatty acid elongation in mitochondria EC:3.1.2.22 EC:3.1.2.2 | Arachidonate [peroxisome] + CoA [peroxisome] + H+ [peroxisome] + 0.154952 prot_Q6P2K2 [cytoplasm] => Arachidonoyl Coenzyme A [peroxisome] + H2O [peroxisome] | several | - | Acot2 | -
Palmitoyl-CoA hydrolase Fatty acid elongation in mitochondria EC:3.1.2.22 EC:3.1.2.2 | Arachidonate [peroxisome] + CoA [peroxisome] + H+ [peroxisome] + 0.477411 prot_B1B0P8 [cytoplasm] => Arachidonoyl Coenzyme A [peroxisome] + H2O [peroxisome] | several | - | Ppt1 | -
Palmitoyl-CoA hydrolase Fatty acid elongation in mitochondria EC:3.1.2.22 EC:3.1.2.2 | Arachidonate [peroxisome] + CoA [peroxisome] + H+ [peroxisome] + 3.55138 prot_A0A1Y7VK62 [cytoplasm] => Arachidonoyl Coenzyme A [peroxisome] + H2O [peroxisome] | several | - | Acot4 | -
Palmitoyl-CoA hydrolase Fatty acid elongation in mitochondria EC:3.1.2.22 EC:3.1.2.2 | Arachidonate [peroxisome] + CoA [peroxisome] + H+ [peroxisome] + 0.374298 prot_A0A1Y7VMZ4 [cytoplasm] => Arachidonoyl Coenzyme A [peroxisome] + H2O [peroxisome] | several | - | Acot3 | -
Palmitoyl-CoA hydrolase Fatty acid elongation in mitochondria EC:3.1.2.22 EC:3.1.2.2 | Arachidonate [peroxisome] + CoA [peroxisome] + H+ [peroxisome] + 0.213643 prot_G5E8W7 [cytoplasm] => Arachidonoyl Coenzyme A [peroxisome] + H2O [peroxisome] | several | - | Ppt2 | -
Palmitate:CoA ligase (AMP-forming) Fatty acid metabolism EC:6.2.1.3 | ATP [endoplasmic_reticulum] + CoA [endoplasmic_reticulum] + Hexadecanoate (N-C16:0) [endoplasmic_reticulum] + 1.50764 prot_Q9QUJ7 [cytoplasm] => AMP [endoplasmic_reticulum] + Palmitoyl Coenzyme A (N-C16:0 Coenzyme A) [endoplasmic_reticulum] + Diphosphate [endoplasmic_reticulum] | several | 6.2.1.3 | Acsl4 | -
Palmitoyl-CoA:L-carnitine O-palmitoyltransferase Fatty acid metabolism EC:2.3.1.21 | L-Carnitine [endoplasmic_reticulum] + Palmitoyl Coenzyme A (N-C16:0 Coenzyme A) [endoplasmic_reticulum] + 0.0132414 prot_A2A8E7 [cytoplasm] + 0.0469575 prot_A8ASF5 [cytoplasm] => CoA [endoplasmic_reticulum] + L-Palmitoylcarnitine [endoplasmic_reticulum] | several | 2.3.1.21 | Cpt1a and Cpt2 | -
Palmitoyl-CoA:L-carnitine O-palmitoyltransferase Fatty acid metabolism EC:2.3.1.21 (reversible) | CoA [endoplasmic_reticulum] + L-Palmitoylcarnitine [endoplasmic_reticulum] + 0.0132414 prot_A2A8E7 [cytoplasm] + 0.0469575 prot_A8ASF5 [cytoplasm] => L-Carnitine [endoplasmic_reticulum] + Palmitoyl Coenzyme A (N-C16:0 Coenzyme A) [endoplasmic_reticulum] | several | 2.3.1.21 | Cpt1a and Cpt2 | -
Carnitine O-acetyltransferase, endolasmic reticulum | Acetyl Coenzyme A [endoplasmic_reticulum] + L-Carnitine [endoplasmic_reticulum] + 0.195369 prot_H7BX88 [cytoplasm] => O-Acetylcarnitine [endoplasmic_reticulum] + CoA [endoplasmic_reticulum] | several | 2.3.1.7 | Crat | -
Carnitine O-acetyltransferase, endolasmic reticulum (reversible) | O-Acetylcarnitine [endoplasmic_reticulum] + CoA [endoplasmic_reticulum] + 0.195369 prot_H7BX88 [cytoplasm] => Acetyl Coenzyme A [endoplasmic_reticulum] + L-Carnitine [endoplasmic_reticulum] | several | 2.3.1.7 | Crat | -
Palmitoyl-CoA:L-carnitine O-palmitoyltransferase Fatty acid metabolism EC:2.3.1.21 | L-Carnitine [endoplasmic_reticulum] + Linoleic Coenzyme A [endoplasmic_reticulum] + 0.0132414 prot_A2A8E7 [cytoplasm] + 0.0469575 prot_A8ASF5 [cytoplasm] => CoA [endoplasmic_reticulum] + Linoleyl Carnitine [endoplasmic_reticulum] | several | - | Cpt1a and Cpt2 | -
Palmitoyl-CoA:L-carnitine O-palmitoyltransferase Fatty acid metabolism EC:2.3.1.21 | Arachidonoyl Coenzyme A [endoplasmic_reticulum] + L-Carnitine [endoplasmic_reticulum] + 0.0132414 prot_A2A8E7 [cytoplasm] + 0.0469575 prot_A8ASF5 [cytoplasm] => C20:4 Carnitine [endoplasmic_reticulum] + CoA [endoplasmic_reticulum] | several | - | Cpt1a and Cpt2 | -
Palmitoyl-CoA:L-carnitine O-palmitoyltransferase Fatty acid metabolism EC:2.3.1.21 (reversible) | C20:4 Carnitine [endoplasmic_reticulum] + CoA [endoplasmic_reticulum] + 0.0132414 prot_A2A8E7 [cytoplasm] + 0.0469575 prot_A8ASF5 [cytoplasm] => Arachidonoyl Coenzyme A [endoplasmic_reticulum] + L-Carnitine [endoplasmic_reticulum] | several | - | Cpt1a and Cpt2 | -
Palmitoyl-CoA:L-carnitine O-palmitoyltransferase Fatty acid metabolism EC:2.3.1.21 | L-Carnitine [endoplasmic_reticulum] + Palmitoleyl Coenzyme A [endoplasmic_reticulum] + 0.0132414 prot_A2A8E7 [cytoplasm] + 0.0469575 prot_A8ASF5 [cytoplasm] => CoA [endoplasmic_reticulum] + Palmitoleoyl-Carnitine [endoplasmic_reticulum] | several | - | Cpt1a and Cpt2 | -
Palmitate:CoA ligase (AMP-forming) Fatty acid metabolism EC:6.2.1.3 | ATP [endoplasmic_reticulum] + CoA [endoplasmic_reticulum] + Hexadecanoate (N-C16:0) [endoplasmic_reticulum] + 14.3669 prot_D3Z4I4 [cytoplasm] => AMP [endoplasmic_reticulum] + Palmitoyl Coenzyme A (N-C16:0 Coenzyme A) [endoplasmic_reticulum] + Diphosphate [endoplasmic_reticulum] | several | 6.2.1.3 | Acsl3 | -
Palmitate:CoA ligase (AMP-forming) Fatty acid metabolism EC:6.2.1.3 | ATP [endoplasmic_reticulum] + CoA [endoplasmic_reticulum] + Hexadecanoate (N-C16:0) [endoplasmic_reticulum] + 12.4655 prot_Q2XU92 [cytoplasm] => AMP [endoplasmic_reticulum] + Palmitoyl Coenzyme A (N-C16:0 Coenzyme A) [endoplasmic_reticulum] + Diphosphate [endoplasmic_reticulum] | several | 6.2.1.3 | Acsbg2 | -
Palmitate:CoA ligase (AMP-forming) Fatty acid metabolism EC:6.2.1.3 | ATP [endoplasmic_reticulum] + CoA [endoplasmic_reticulum] + Hexadecanoate (N-C16:0) [endoplasmic_reticulum] + 5.5421 prot_O35488 [cytoplasm] => AMP [endoplasmic_reticulum] + Palmitoyl Coenzyme A (N-C16:0 Coenzyme A) [endoplasmic_reticulum] + Diphosphate [endoplasmic_reticulum] | several | 6.2.1.3 | Slc27a2 | -
Palmitate:CoA ligase (AMP-forming) Fatty acid metabolism EC:6.2.1.3 | ATP [endoplasmic_reticulum] + CoA [endoplasmic_reticulum] + Hexadecanoate (N-C16:0) [endoplasmic_reticulum] + 0.00151309 prot_A0A1B0GRS8 [cytoplasm] => AMP [endoplasmic_reticulum] + Palmitoyl Coenzyme A (N-C16:0 Coenzyme A) [endoplasmic_reticulum] + Diphosphate [endoplasmic_reticulum] | several | 6.2.1.3 | Acsl1 | -
Palmitate:CoA ligase (AMP-forming) Fatty acid metabolism EC:6.2.1.3 | ATP [endoplasmic_reticulum] + CoA [endoplasmic_reticulum] + Hexadecanoate (N-C16:0) [endoplasmic_reticulum] + 9.34967 prot_B1ARG5 [cytoplasm] => AMP [endoplasmic_reticulum] + Palmitoyl Coenzyme A (N-C16:0 Coenzyme A) [endoplasmic_reticulum] + Diphosphate [endoplasmic_reticulum] | several | 6.2.1.3 | Acsl6 | -
Palmitate:CoA ligase (AMP-forming) Fatty acid metabolism EC:6.2.1.3 | ATP [endoplasmic_reticulum] + CoA [endoplasmic_reticulum] + Hexadecanoate (N-C16:0) [endoplasmic_reticulum] + 2457.99 prot_A0A286YCF3 [cytoplasm] => AMP [endoplasmic_reticulum] + Palmitoyl Coenzyme A (N-C16:0 Coenzyme A) [endoplasmic_reticulum] + Diphosphate [endoplasmic_reticulum] | several | 6.2.1.3 | Acsl5 | -
Palmitoyl Coenzyme A:L-Carnitine O-Palmitoyltransferase | Malonyl-Carnitin [peroxisome] + CoA [peroxisome] + 0.0132414 prot_A2A8E7 [cytoplasm] + 0.0469575 prot_A8ASF5 [cytoplasm] => L-Carnitine [peroxisome] + H+ [peroxisome] + Malonyl Coenzyme A [peroxisome] | several | - | Cpt1a and Cpt2 | -
Malonyl-CoA Decarboxylase peroxisomal | H+ [peroxisome] + Malonyl Coenzyme A [peroxisome] + 0.22734 prot_Q9QXE6 [cytoplasm] => Acetyl Coenzyme A [peroxisome] + CO2 [peroxisome] | several | 4.1.1.9 | Mlycd | -
(S)-3-Hydroxyhexadecanoyl Coenzyme A:NAD+ Oxidoreductase | 3S-Hydroxyhexadecanoyl Coenzyme A [mitochondrion] + NAD+ [mitochondrion] + 0.00168931 prot_Q61425 [cytoplasm] + 0.00405221 prot_Q8BMS1 [cytoplasm] + 0.00157104 prot_Q9R0Z4 [cytoplasm] => 3-Oxopalmitoyl Coenzyme A [mitochondrion] + H+ [mitochondrion] + NADH [mitochondrion] | several | - | Hadha and Ehhadh and Hadh | -
Acetyl-CoA C-acyltransferase (C16:0) | 3-Oxopalmitoyl Coenzyme A [mitochondrion] + CoA [mitochondrion] + 0.16432 prot_A0A0G2JER1 [cytoplasm] + 1.53423 prot_Q3UKH3 [cytoplasm] => Acetyl Coenzyme A [mitochondrion] + Myristoyl Coenzyme A [mitochondrion] | several | 2.3.1.155, 2.3.1.16, 2.3.1.9 | Acaa2 and Hadhb | -
Acetyl-CoA C-acyltransferase (C16:0) | 3-Oxopalmitoyl Coenzyme A [mitochondrion] + CoA [mitochondrion] + 0.00138272 prot_A0A0G2JER1 [cytoplasm] + 0.0135787 prot_Q8VCH0 [cytoplasm] => Acetyl Coenzyme A [mitochondrion] + Myristoyl Coenzyme A [mitochondrion] | several | 2.3.1.155, 2.3.1.16, 2.3.1.9 | Hadhb and Acaa1b | -
EC:6.2.1.3 | ATP [endoplasmic_reticulum] + CoA [endoplasmic_reticulum] + Hexadecenoate (N-C16:1) [endoplasmic_reticulum] + 1.50764 prot_Q9QUJ7 [cytoplasm] => AMP [endoplasmic_reticulum] + Trans-Hexadec-2-Enoyl Coenzyme A [endoplasmic_reticulum] + Diphosphate [endoplasmic_reticulum] | several | - | Acsl4 | -
EC:6.2.1.3 | ATP [endoplasmic_reticulum] + CoA [endoplasmic_reticulum] + Hexadecenoate (N-C16:1) [endoplasmic_reticulum] + 14.3669 prot_D3Z4I4 [cytoplasm] => AMP [endoplasmic_reticulum] + Trans-Hexadec-2-Enoyl Coenzyme A [endoplasmic_reticulum] + Diphosphate [endoplasmic_reticulum] | several | - | Acsl3 | -
EC:6.2.1.3 | ATP [endoplasmic_reticulum] + CoA [endoplasmic_reticulum] + Hexadecenoate (N-C16:1) [endoplasmic_reticulum] + 8.96209 prot_Q2XU92 [cytoplasm] => AMP [endoplasmic_reticulum] + Trans-Hexadec-2-Enoyl Coenzyme A [endoplasmic_reticulum] + Diphosphate [endoplasmic_reticulum] | several | - | Acsbg2 | -
EC:6.2.1.3 | ATP [endoplasmic_reticulum] + CoA [endoplasmic_reticulum] + Hexadecenoate (N-C16:1) [endoplasmic_reticulum] + 5.5421 prot_O35488 [cytoplasm] => AMP [endoplasmic_reticulum] + Trans-Hexadec-2-Enoyl Coenzyme A [endoplasmic_reticulum] + Diphosphate [endoplasmic_reticulum] | several | - | Slc27a2 | -
EC:6.2.1.3 | ATP [endoplasmic_reticulum] + CoA [endoplasmic_reticulum] + Hexadecenoate (N-C16:1) [endoplasmic_reticulum] + 0.00151309 prot_A0A1B0GRS8 [cytoplasm] => AMP [endoplasmic_reticulum] + Trans-Hexadec-2-Enoyl Coenzyme A [endoplasmic_reticulum] + Diphosphate [endoplasmic_reticulum] | several | - | Acsl1 | -
EC:6.2.1.3 | ATP [endoplasmic_reticulum] + CoA [endoplasmic_reticulum] + Hexadecenoate (N-C16:1) [endoplasmic_reticulum] + 9.34967 prot_B1ARG5 [cytoplasm] => AMP [endoplasmic_reticulum] + Trans-Hexadec-2-Enoyl Coenzyme A [endoplasmic_reticulum] + Diphosphate [endoplasmic_reticulum] | several | - | Acsl6 | -
EC:6.2.1.3 | ATP [endoplasmic_reticulum] + CoA [endoplasmic_reticulum] + Hexadecenoate (N-C16:1) [endoplasmic_reticulum] + 2457.99 prot_A0A286YCF3 [cytoplasm] => AMP [endoplasmic_reticulum] + Trans-Hexadec-2-Enoyl Coenzyme A [endoplasmic_reticulum] + Diphosphate [endoplasmic_reticulum] | several | - | Acsl5 | -
EC:6.2.1.3 | ATP [endoplasmic_reticulum] + CoA [endoplasmic_reticulum] + Octadecenoate (N-C18:1) [endoplasmic_reticulum] + 1.50764 prot_Q9QUJ7 [cytoplasm] => AMP [endoplasmic_reticulum] + Octadecenoyl Coenzyme A (N-C18:1 Coenzyme A) [endoplasmic_reticulum] + Diphosphate [endoplasmic_reticulum] | several | - | Acsl4 | -
EC:6.2.1.3 | ATP [endoplasmic_reticulum] + CoA [endoplasmic_reticulum] + Octadecenoate (N-C18:1) [endoplasmic_reticulum] + 9.26058 prot_D3Z4I4 [cytoplasm] => AMP [endoplasmic_reticulum] + Octadecenoyl Coenzyme A (N-C18:1 Coenzyme A) [endoplasmic_reticulum] + Diphosphate [endoplasmic_reticulum] | several | - | Acsl3 | -
EC:6.2.1.3 | ATP [endoplasmic_reticulum] + CoA [endoplasmic_reticulum] + Octadecenoate (N-C18:1) [endoplasmic_reticulum] + 8.65656 prot_Q2XU92 [cytoplasm] => AMP [endoplasmic_reticulum] + Octadecenoyl Coenzyme A (N-C18:1 Coenzyme A) [endoplasmic_reticulum] + Diphosphate [endoplasmic_reticulum] | several | - | Acsbg2 | -
EC:6.2.1.3 | ATP [endoplasmic_reticulum] + CoA [endoplasmic_reticulum] + Octadecenoate (N-C18:1) [endoplasmic_reticulum] + 5.5421 prot_O35488 [cytoplasm] => AMP [endoplasmic_reticulum] + Octadecenoyl Coenzyme A (N-C18:1 Coenzyme A) [endoplasmic_reticulum] + Diphosphate [endoplasmic_reticulum] | several | - | Slc27a2 | -
EC:6.2.1.3 | ATP [endoplasmic_reticulum] + CoA [endoplasmic_reticulum] + Octadecenoate (N-C18:1) [endoplasmic_reticulum] + 0.00151309 prot_A0A1B0GRS8 [cytoplasm] => AMP [endoplasmic_reticulum] + Octadecenoyl Coenzyme A (N-C18:1 Coenzyme A) [endoplasmic_reticulum] + Diphosphate [endoplasmic_reticulum] | several | - | Acsl1 | -
EC:6.2.1.3 | ATP [endoplasmic_reticulum] + CoA [endoplasmic_reticulum] + Octadecenoate (N-C18:1) [endoplasmic_reticulum] + 9.34967 prot_B1ARG5 [cytoplasm] => AMP [endoplasmic_reticulum] + Octadecenoyl Coenzyme A (N-C18:1 Coenzyme A) [endoplasmic_reticulum] + Diphosphate [endoplasmic_reticulum] | several | - | Acsl6 | -
EC:6.2.1.3 | ATP [endoplasmic_reticulum] + CoA [endoplasmic_reticulum] + Octadecenoate (N-C18:1) [endoplasmic_reticulum] + 1787.63 prot_A0A286YCF3 [cytoplasm] => AMP [endoplasmic_reticulum] + Octadecenoyl Coenzyme A (N-C18:1 Coenzyme A) [endoplasmic_reticulum] + Diphosphate [endoplasmic_reticulum] | several | - | Acsl5 | -
EC:6.2.1.3 | ATP [endoplasmic_reticulum] + CoA [endoplasmic_reticulum] + Linoleate [endoplasmic_reticulum] + 1.50764 prot_Q9QUJ7 [cytoplasm] => AMP [endoplasmic_reticulum] + Linoleic Coenzyme A [endoplasmic_reticulum] + Diphosphate [endoplasmic_reticulum] | several | 6.2.1.3 | Acsl4 | -
EC:6.2.1.3 | ATP [endoplasmic_reticulum] + CoA [endoplasmic_reticulum] + Linoleate [endoplasmic_reticulum] + 4.59794 prot_D3Z4I4 [cytoplasm] => AMP [endoplasmic_reticulum] + Linoleic Coenzyme A [endoplasmic_reticulum] + Diphosphate [endoplasmic_reticulum] | several | 6.2.1.3 | Acsl3 | -
EC:6.2.1.3 | ATP [endoplasmic_reticulum] + CoA [endoplasmic_reticulum] + Linoleate [endoplasmic_reticulum] + 9.62297 prot_Q2XU92 [cytoplasm] => AMP [endoplasmic_reticulum] + Linoleic Coenzyme A [endoplasmic_reticulum] + Diphosphate [endoplasmic_reticulum] | several | 6.2.1.3 | Acsbg2 | -
EC:6.2.1.3 | ATP [endoplasmic_reticulum] + CoA [endoplasmic_reticulum] + Linoleate [endoplasmic_reticulum] + 3.80287 prot_O35488 [cytoplasm] => AMP [endoplasmic_reticulum] + Linoleic Coenzyme A [endoplasmic_reticulum] + Diphosphate [endoplasmic_reticulum] | several | 6.2.1.3 | Slc27a2 | -
EC:6.2.1.3 | ATP [endoplasmic_reticulum] + CoA [endoplasmic_reticulum] + Linoleate [endoplasmic_reticulum] + 0.00151309 prot_A0A1B0GRS8 [cytoplasm] => AMP [endoplasmic_reticulum] + Linoleic Coenzyme A [endoplasmic_reticulum] + Diphosphate [endoplasmic_reticulum] | several | 6.2.1.3 | Acsl1 | -
EC:6.2.1.3 | ATP [endoplasmic_reticulum] + CoA [endoplasmic_reticulum] + Linoleate [endoplasmic_reticulum] + 2.32797 prot_B1ARG5 [cytoplasm] => AMP [endoplasmic_reticulum] + Linoleic Coenzyme A [endoplasmic_reticulum] + Diphosphate [endoplasmic_reticulum] | several | 6.2.1.3 | Acsl6 | -
EC:6.2.1.3 | ATP [endoplasmic_reticulum] + CoA [endoplasmic_reticulum] + Linoleate [endoplasmic_reticulum] + 1404.56 prot_A0A286YCF3 [cytoplasm] => AMP [endoplasmic_reticulum] + Linoleic Coenzyme A [endoplasmic_reticulum] + Diphosphate [endoplasmic_reticulum] | several | 6.2.1.3 | Acsl5 | -
EC:6.2.1.3 | ATP [endoplasmic_reticulum] + CoA [endoplasmic_reticulum] + Alpha-Linolenate [endoplasmic_reticulum] + 1.50764 prot_Q9QUJ7 [cytoplasm] => AMP [endoplasmic_reticulum] + Gamma-Linolenoyl Coenzyme A [endoplasmic_reticulum] + Diphosphate [endoplasmic_reticulum] | several | - | Acsl4 | -
EC:6.2.1.3 | ATP [endoplasmic_reticulum] + CoA [endoplasmic_reticulum] + Alpha-Linolenate [endoplasmic_reticulum] + 3.5838 prot_D3Z4I4 [cytoplasm] => AMP [endoplasmic_reticulum] + Gamma-Linolenoyl Coenzyme A [endoplasmic_reticulum] + Diphosphate [endoplasmic_reticulum] | several | - | Acsl3 | -
EC:6.2.1.3 | ATP [endoplasmic_reticulum] + CoA [endoplasmic_reticulum] + Alpha-Linolenate [endoplasmic_reticulum] + 8.77243 prot_Q2XU92 [cytoplasm] => AMP [endoplasmic_reticulum] + Gamma-Linolenoyl Coenzyme A [endoplasmic_reticulum] + Diphosphate [endoplasmic_reticulum] | several | - | Acsbg2 | -
EC:6.2.1.3 | ATP [endoplasmic_reticulum] + CoA [endoplasmic_reticulum] + Alpha-Linolenate [endoplasmic_reticulum] + 2.96676 prot_O35488 [cytoplasm] => AMP [endoplasmic_reticulum] + Gamma-Linolenoyl Coenzyme A [endoplasmic_reticulum] + Diphosphate [endoplasmic_reticulum] | several | - | Slc27a2 | -
EC:6.2.1.3 | ATP [endoplasmic_reticulum] + CoA [endoplasmic_reticulum] + Alpha-Linolenate [endoplasmic_reticulum] + 0.00151309 prot_A0A1B0GRS8 [cytoplasm] => AMP [endoplasmic_reticulum] + Gamma-Linolenoyl Coenzyme A [endoplasmic_reticulum] + Diphosphate [endoplasmic_reticulum] | several | - | Acsl1 | -
EC:6.2.1.3 | ATP [endoplasmic_reticulum] + CoA [endoplasmic_reticulum] + Alpha-Linolenate [endoplasmic_reticulum] + 1.93183 prot_B1ARG5 [cytoplasm] => AMP [endoplasmic_reticulum] + Gamma-Linolenoyl Coenzyme A [endoplasmic_reticulum] + Diphosphate [endoplasmic_reticulum] | several | - | Acsl6 | -
EC:6.2.1.3 | ATP [endoplasmic_reticulum] + CoA [endoplasmic_reticulum] + Alpha-Linolenate [endoplasmic_reticulum] + 1310.93 prot_A0A286YCF3 [cytoplasm] => AMP [endoplasmic_reticulum] + Gamma-Linolenoyl Coenzyme A [endoplasmic_reticulum] + Diphosphate [endoplasmic_reticulum] | several | - | Acsl5 | -
EC:6.2.1.3 | ATP [endoplasmic_reticulum] + CoA [endoplasmic_reticulum] + Gamma-Linolenate [endoplasmic_reticulum] + 1.50764 prot_Q9QUJ7 [cytoplasm] => AMP [endoplasmic_reticulum] + Gamma-Linolenoyl Coenzyme A [endoplasmic_reticulum] + Diphosphate [endoplasmic_reticulum] | several | - | Acsl4 | -
EC:6.2.1.3 | ATP [endoplasmic_reticulum] + CoA [endoplasmic_reticulum] + Gamma-Linolenate [endoplasmic_reticulum] + 2.74106 prot_D3Z4I4 [cytoplasm] => AMP [endoplasmic_reticulum] + Gamma-Linolenoyl Coenzyme A [endoplasmic_reticulum] + Diphosphate [endoplasmic_reticulum] | several | - | Acsl3 | -
EC:6.2.1.3 | ATP [endoplasmic_reticulum] + CoA [endoplasmic_reticulum] + Gamma-Linolenate [endoplasmic_reticulum] + 7.15792 prot_Q2XU92 [cytoplasm] => AMP [endoplasmic_reticulum] + Gamma-Linolenoyl Coenzyme A [endoplasmic_reticulum] + Diphosphate [endoplasmic_reticulum] | several | - | Acsbg2 | -
EC:6.2.1.3 | ATP [endoplasmic_reticulum] + CoA [endoplasmic_reticulum] + Gamma-Linolenate [endoplasmic_reticulum] + 2.38799 prot_O35488 [cytoplasm] => AMP [endoplasmic_reticulum] + Gamma-Linolenoyl Coenzyme A [endoplasmic_reticulum] + Diphosphate [endoplasmic_reticulum] | several | - | Slc27a2 | -
EC:6.2.1.3 | ATP [endoplasmic_reticulum] + CoA [endoplasmic_reticulum] + Gamma-Linolenate [endoplasmic_reticulum] + 0.00151309 prot_A0A1B0GRS8 [cytoplasm] => AMP [endoplasmic_reticulum] + Gamma-Linolenoyl Coenzyme A [endoplasmic_reticulum] + Diphosphate [endoplasmic_reticulum] | several | - | Acsl1 | -
EC:6.2.1.3 | ATP [endoplasmic_reticulum] + CoA [endoplasmic_reticulum] + Gamma-Linolenate [endoplasmic_reticulum] + 1.71075 prot_B1ARG5 [cytoplasm] => AMP [endoplasmic_reticulum] + Gamma-Linolenoyl Coenzyme A [endoplasmic_reticulum] + Diphosphate [endoplasmic_reticulum] | several | - | Acsl6 | -
EC:6.2.1.3 | ATP [endoplasmic_reticulum] + CoA [endoplasmic_reticulum] + Gamma-Linolenate [endoplasmic_reticulum] + 1228.99 prot_A0A286YCF3 [cytoplasm] => AMP [endoplasmic_reticulum] + Gamma-Linolenoyl Coenzyme A [endoplasmic_reticulum] + Diphosphate [endoplasmic_reticulum] | several | - | Acsl5 | -
EC:6.2.1.3 | Arachidonate [endoplasmic_reticulum] + ATP [endoplasmic_reticulum] + CoA [endoplasmic_reticulum] + 1.03026 prot_Q9QUJ7 [cytoplasm] => AMP [endoplasmic_reticulum] + Arachidonoyl Coenzyme A [endoplasmic_reticulum] + Diphosphate [endoplasmic_reticulum] | several | 6.2.1.15 | Acsl4 | -
EC:6.2.1.3 | Arachidonate [endoplasmic_reticulum] + ATP [endoplasmic_reticulum] + CoA [endoplasmic_reticulum] + 2.11572 prot_D3Z4I4 [cytoplasm] => AMP [endoplasmic_reticulum] + Arachidonoyl Coenzyme A [endoplasmic_reticulum] + Diphosphate [endoplasmic_reticulum] | several | 6.2.1.15 | Acsl3 | -
EC:6.2.1.3 | Arachidonate [endoplasmic_reticulum] + ATP [endoplasmic_reticulum] + CoA [endoplasmic_reticulum] + 6.28265 prot_Q2XU92 [cytoplasm] => AMP [endoplasmic_reticulum] + Arachidonoyl Coenzyme A [endoplasmic_reticulum] + Diphosphate [endoplasmic_reticulum] | several | 6.2.1.15 | Acsbg2 | -
EC:6.2.1.3 | Arachidonate [endoplasmic_reticulum] + ATP [endoplasmic_reticulum] + CoA [endoplasmic_reticulum] + 1.50721 prot_O35488 [cytoplasm] => AMP [endoplasmic_reticulum] + Arachidonoyl Coenzyme A [endoplasmic_reticulum] + Diphosphate [endoplasmic_reticulum] | several | 6.2.1.15 | Slc27a2 | -

Subsystem: Fatty acid oxidation